Cardiolipin Biosynthesis CL(i-12:0/a-13:0/a-25:0/i-17:0)[rac] (SMP0542119)

Organism: Bos taurus
Category: Metabolite Pathway / Metabolic

Description
Cardiolipin (CL) is an important component of the inner mitochondrial membrane where it constitutes about 20% of the total lipid composition. It is essential for the optimal function of numerous enzymes that are involved in mitochondrial energy metabolism (Wikipedia). Cardiolipin biosynthesis occurs mainly in the mitochondria, but there also exists an alternative synthesis route for CDP-diacylglycerol that takes place in the endoplasmic reticulum. This second route may supplement this pathway. All membrane-localized enzymes are coloured dark green in the image. First, dihydroxyacetone phosphate (or glycerone phosphate) from glycolysis is used by the cytosolic enzyme glycerol-3-phosphate dehydrogenase [NAD(+)] to synthesize sn-glycerol 3-phosphate. Second, the mitochondrial outer membrane enzyme glycerol-3-phosphate acyltransferase esterifies an acyl-group to the sn-1 position of sn-glycerol 3-phosphate to form 1-acyl-sn-glycerol 3-phosphate (lysophosphatidic acid or LPA). Third, the enzyme 1-acyl-sn-glycerol-3-phosphate acyltransferase converts LPA into phosphatidic acid (PA or 1,2-diacyl-sn-glycerol 3-phosphate) by esterifying an acyl-group to the sn-2 position of the glycerol backbone. PA is then transferred to the inner mitochondrial membrane to continue cardiolipin synthesis. Fourth, magnesium-dependent phosphatidate cytidylyltransferase catalyzes the conversion of PA into CDP-diacylglycerol. Fifth, CDP-diacylglycerol--glycerol-3-phosphate 3-phosphatidyltransferase synthesizes phosphatidylglycerophosphate (PGP). Sixth, phosphatidylglycerophosphatase and protein-tyrosine phosphatase dephosphorylates PGP to form phosphatidylglycerol (PG). Last, cardiolipin synthase catalyzes the synthesis of cardiolipin by transferring a phosphatidyl group from a second CDP-diacylglycerol to PG. It requires a divalent metal cation cofactor.